Path2Models BMID000000140996: One carbon pool by folate
Organism: Yarrowia lipolytica (strain CLIB 122 / E 150)
24 reactions and 16 genes.
The model assigns no subsystems; reactions are grouped by the KEGG pathway of their KEGG reaction, so a group may be only a fragment of its pathway. Arrows are two-way because the pipeline did not curate directions.

- (6R)-5,10-methylenetetrahydrofolate + dUMP <-> dTMP + dihydrofolate(2-) in the intracellular. 5,10-Methylenetetrahydrofolate:dUMP C-methyltransferase (EC 2.1.1.45), encoded by YALI0C10901g.
- H(+) + NADH(2-) + dihydrofolate(2-) <-> (6S)-5,6,7,8-tetrahydrofolate + NAD(+) in the intracellular. 5,6,7,8-tetrahydrofolate:NAD+ oxidoreductase (EC 1.5.1.3), encoded by YALI0C12771g.
- (6R)-5,10-methylenetetrahydrofolate + NAD(+) <-> NADH(2-) + (6R)-5,10-methenyltetrahydrofolate in the intracellular. 5,10-methylenetetrahydrofolate:NAD+ oxidoreductase (EC 1.5.1.15, 1.5.1.5), encoded by YALI0B12078g or YALI0E01056g or YALI0F30745g.
- H2O + N(1)-(5-phospho-D-ribosyl)glycinamide(1-) + (6R)-5,10-methenyltetrahydrofolate <-> 2 H(+) + N(2)-formyl-N(1)-(5-phospho-D-ribosyl)glycinamide(2-) + (6S)-5,6,7,8-tetrahydrofolate in the intracellular. R04326 (EC 2.1.2.2), encoded by YALI0D03069g.
- H(+) + N(2)-formyl-N(1)-(5-phospho-D-ribosyl)glycinamide(2-) + (6S)-5,6,7,8-tetrahydrofolate <-> 10-formyltetrahydrofolate(2-) + N(1)-(5-phospho-D-ribosyl)glycinamide(1-) in the intracellular. 10-Formyltetrahydrofolate:5'-phosphoribosylglycinamide formyltransferase (EC 2.1.2.2), encoded by YALI0D03069g or YALI0D24409g or YALI0E01056g or YALI0F30745g.
- 10-formyltetrahydrofolate(2-) + 5-amino-1-(5-phospho-D-ribosyl)imidazole-4-carboxamide(2-) <-> 5-formamido-1-(5-phospho-D-ribosyl)imidazole-4-carboxamide(2-) + (6S)-5,6,7,8-tetrahydrofolate in the intracellular. 10-Formyltetrahydrofolate:5'-phosphoribosyl-5-amino-4-imidazolecarboxamide formyltransferase (EC 2.1.2.3), encoded by YALI0D24409g or YALI0D03069g or YALI0E01056g or YALI0F30745g.
- (6R)-5,10-methylenetetrahydrofolate + H2O + glycine <-> L-serine + (6S)-5,6,7,8-tetrahydrofolate in the intracellular. 5,10-Methylenetetrahydrofolate:glycine hydroxymethyltransferase (EC 2.1.2.1), encoded by YALI0D22484g or YALI0E16346g or YALI0F02849g.
- NH4(+) + dihydrolipoylprotein + (6R)-5,10-methylenetetrahydrofolate <-> (6S)-5,6,7,8-tetrahydrofolate + S(8)-aminomethyldihydrolipoylprotein in the intracellular. S-aminomethyldihydrolipoylprotein:(6S)-tetrahydrofolate aminomethyltransferase (ammonia-forming) (EC 2.1.2.10), encoded by YALI0F02849g or YALI0D22484g or YALI0E16346g.
- H(+) + dihydrofolate(2-) + NADPH <-> NADP(+) + (6S)-5,6,7,8-tetrahydrofolate in the intracellular. 5,6,7,8-tetrahydrofolate:NADP+ oxidoreductase (EC 1.5.1.3), encoded by YALI0C12771g.
- H(+) + NADPH + folate <-> dihydrofolate(2-) + NADP(+) in the intracellular. dihydrofolate:NADP+ oxidoreductase (EC 1.5.1.3), encoded by YALI0C12771g.
- H(+) + NADH(2-) + folate <-> dihydrofolate(2-) + NAD(+) in the intracellular. dihydrofolate:NAD+ oxidoreductase (EC 1.5.1.3), encoded by YALI0C12771g.
- H(+) + NADH(2-) + (6R)-5,10-methylenetetrahydrofolate <-> 5-methyltetrahydrofolate(2-) + NAD(+) in the intracellular. 5-methyltetrahydrofolate:NAD+ oxidoreductase (EC 1.5.1.20), encoded by YALI0B00572g or YALI0B14465g.
- H(+) + (6R)-5,10-methylenetetrahydrofolate + NADPH <-> 5-methyltetrahydrofolate(2-) + NADP(+) in the intracellular. 5-methyltetrahydrofolate:NADP+ oxidoreductase (EC 1.5.1.20, 1.7.99.5), encoded by YALI0B00572g or YALI0B14465g.
- L-methionine zwitterion + (6S)-5,6,7,8-tetrahydrofolate <-> homocysteine zwitterion + 5-methyltetrahydrofolate(2-) in the intracellular. 5-Methyltetrahydrofolate:L-homocysteine S-methyltransferase (EC 2.1.1.13, 2.1.1.14), encoded by YALI0E12683g or YALI0F25641g.
- 2 H(+) + 2 reduced ferredoxin + (6R)-5,10-methylenetetrahydrofolate <-> 2 oxidized ferredoxin + 5-methyltetrahydrofolate(2-) in the intracellular. 5-methyltetrahydrofolate:ferredoxin oxidoreductase (EC 1.5.7.1), encoded by YALI0B00572g or YALI0B14465g.
- (6R)-5,10-methylenetetrahydrofolate + NADP(+) <-> (6R)-5,10-methenyltetrahydrofolate + NADPH in the intracellular. 5,10-methylenetetrahydrofolate:NADP+ oxidoreductase (EC 1.5.1.5), encoded by YALI0E01056g or YALI0F30745g or YALI0B12078g.
- H2O + (6R)-5,10-methenyltetrahydrofolate <-> H(+) + 10-formyltetrahydrofolate(2-) in the intracellular. 5,10-Methenyltetrahydrofolate 5-hydrolase (decyclizing) (EC 3.5.4.9, 6.3.4.3), encoded by YALI0E01056g or YALI0F30745g.
- (6S)-5,6,7,8-tetrahydrofolate + N-formylmethionyl-tRNA(fMet) <-> 10-formyltetrahydrofolate(2-) + Met-tRNA(Met) in the intracellular. 10-Formyltetrahydrofolate:L-methionyl-tRNA N-formyltransferase (EC 2.1.2.9), encoded by YALI0F06820g.
- ATP + formate + (6S)-5,6,7,8-tetrahydrofolate <-> 10-formyltetrahydrofolate(2-) + ADP + phosphate in the intracellular. Formate:tetrahydrofolate ligase (ADP-forming) (EC 3.5.4.9, 6.3.4.3), encoded by YALI0E01056g or YALI0F30745g or YALI0D03069g or YALI0D24409g.
- H(+) + ATP + 5-Formyltetrahydrofolate <-> H(+) + (6R)-5,10-methenyltetrahydrofolate + ADP + phosphate in the intracellular. 5-Formyltetrahydrofolate cyclo-ligase (ADP-forming) (EC 6.3.3.2), encoded by YALI0D01309g.
- H2O + (6R)-5,10-methenyltetrahydrofolate <-> H(+) + 5-Formyltetrahydrofolate in the intracellular. S-Aminomethyldihydrolipoylprotein:(6S)-tetrahydrofolate aminomethyltransferase (ammonia-forming) (EC 2.1.2.10), encoded by YALI0F02849g.
- 2 H(+) + 2 NADPH + folate <-> 2 NADP(+) + (6S)-5,6,7,8-tetrahydrofolate in the intracellular. 5,6,7,8-tetrahydrofolate:NADP+ oxidoreductase (EC 1.5.1.3), encoded by YALI0C12771g.
- 2 H(+) + 2 NADH(2-) + folate <-> (6S)-5,6,7,8-tetrahydrofolate + 2 NAD(+) in the intracellular. 5,6,7,8-tetrahydrofolate:NAD+ oxidoreductase (EC 1.5.1.3), encoded by YALI0C12771g.
- D-alanine zwitterion + (6R)-5,10-methylenetetrahydrofolate + H2O <-> 2-methylserine zwitterion + (6S)-5,6,7,8-tetrahydrofolate in the intracellular. 5,10-Methylenetetrahydrofolate:D-alanine 2-hydroxymethyltransferase (EC 2.1.2.7), encoded by YALI0D22484g or YALI0E16346g or YALI0F02849g.

Genes: YALI0D03069g, YALI0D24409g, YALI0E01056g, YALI0F30745g, YALI0C10901g, YALI0D22484g, YALI0E16346g, YALI0F02849g, YALI0B12078g, YALI0C12771g, YALI0B00572g, YALI0B14465g, YALI0D01309g, YALI0F06820g, YALI0E12683g, YALI0F25641g